D-Glutamine and D-glutamate metabolism in an organism or community that the file does not name
Subsystem of Mageeibacillus_0 (cgj-tang/MAMBO_MCMC_run), a genome-scale metabolic model of an organism or community that the file does not name. It holds 3 reactions and 2 genes.
The model file names no subsystems; reactions are grouped by the subsystem or pathway that their identifiers have in BiGG, VMH, KEGG or MetaCyc, so a group may be only a fragment of its pathway.

reaction | equation | compartment | EC | gene rule | PMID
UDP-N-acetylmuramate:L-alanine ligase (ADP-forming) | ATP + L-Alanine + UDP-MurNAc => ADP + Phosphate + H+ + UDP-N-acetylmuramoyl-L-alanine | cytosol_0 | 6.3.2.8 | kb|g.3028.peg.1068 | -
UDP-N-acetylmuramoyl-L-alanine:D-glutamate ligase(ADP-forming) | ATP + D-Glutamate + UDP-N-acetylmuramoyl-L-alanine => ADP + Phosphate + H+ + UDP-N-acetylmuramoyl-L-alanyl-D-glutamate | cytosol_0 | 6.3.2.9 | kb|g.3028.peg.511 | -
L-Glutamate racemase | L-Glutamate => D-Glutamate | cytosol_0 | 5.1.1.3 | unknown gene | -

Genes: kb|g.3028.peg.1068, kb|g.3028.peg.511